Peptide metabolism in an organism or community that the file does not name
Subsystem of GintestinalisAssemblageADH (maureencarey/paradigm), a genome-scale metabolic model of an organism or community that the file does not name. It holds 4 reactions.
The model file names no subsystems; reactions are grouped by the subsystem or pathway that their identifiers have in BiGG, VMH, KEGG or MetaCyc, so a group may be only a fragment of its pathway.

1. Metabolism (Formation/Degradation) of AsnAsnArg (ASNASNARGr)
   Asparaginyl-Asparaginyl-Arginine + 2 H2O => L-Arginine + 2 L-Asparagine  (cytoplasm)

2. Metabolism (Formation/Degradation) of TrpAspAsp (TRPASPASPr)
   2 H2O + Tryptophanyl-Aspartyl-Aspartate => 2 L-Aspartate + L-Tryptophan  (cytoplasm)

3. Metabolism (Formation/Degradation) of AsnPheAsp (ASNPHEASPr)
   Asparaginyl-Phenylalanyl-Aspartate + 2 H2O => L-Asparagine + L-Aspartate + L-Phenylalanine  (cytoplasm)

4. Metabolism (Formation/Degradation) of AsntyrPhe (ASNTYRPHEr)
   Asparaginyl-Tyrosyl-Phenylalanine + 2 H2O => L-Asparagine + L-Phenylalanine + L-Tyrosine  (cytoplasm)